One subsystem of AGORA2 Bacillus cereus K 5975c, a genome-scale metabolic model of Bacillus cereus K 5975c, version 2.01: 14 reactions and 31 genes.

1. 5aizc decarboxylase, EC 4.1.1.21
   5-amino-1-(5-phospho-D-ribosyl)imidazole-4-carboxylate + H+ => 5-amino-1-(5-phospho-D-ribosyl)imidazole + CO2  (cytosol)
   Genes: (IGY_RS25935 and IGY_RS25930) or IGY_RS25930 or IGY_RS25935

2. 5-Hydroxyisourate amidohydrolase
   5-Hydroxyisourate + H2O <=> 5-Hydroxy-2-oxo-4-ureido-2,5-dihydro-1H-imidazole-5-carboxylate + H+  (cytosol)
   Genes: WP_016077298.1 or IGY_RS08255 or WP_016077168.1

3. adenosine hydrolase, EC 3.2.2.8
   Adenosine + H2O => Adenine + D-ribose  (cytosol)
   Genes: IGY_RS10335 or IGY_RS27620 or IGY_RS02250 or IGY_RS12675 or IGY_RS14560 or WP_001223689.1 or IGY_RS13520 or IGY_RS16385

4. Purine-Nucleoside Phosphorylase (Deoxyadenosine), EC 2.4.2.1
   2-deoxyadenosine + phosphate <=> 2-Deoxy-D-ribose 1-phosphate + Adenine  (cytosol)
   Genes: (IGY_RS20315 or IGY_RS07240 or IGY_RS03090) or (WP_001078446.1 or WP_000110707.1)

5. Purine-Nucleoside Phosphorylase (Deoxyguanosine), EC 2.4.2.1, 2.4.2.4
   Deoxyguanosine + phosphate <=> 2-Deoxy-D-ribose 1-phosphate + Guanine  (cytosol)
   Genes: (IGY_RS03090 or IGY_RS07240 or IGY_RS20315) or (WP_001078446.1 or WP_000110707.1)

6. Purine-Nucleoside Phosphorylase (Deoxyinosine), EC 2.4.2.1, 2.4.2.4
   Deoxyinosine + phosphate <=> 2-Deoxy-D-ribose 1-phosphate + Hypoxanthine  (cytosol)
   Genes: (IGY_RS07240 or IGY_RS03090 or IGY_RS20315) or (WP_001078446.1 or WP_000110707.1)

7. Purine-Nucleoside Phosphorylase (Inosine), EC 2.4.2.1, 2.4.2.15
   Inosine + phosphate <=> Hypoxanthine + alpha-D-Ribose 1-phosphate  (cytosol)
   Genes: (IGY_RS03090 or IGY_RS07240 or IGY_RS20315) or (WP_000110707.1 or WP_001078446.1) or WP_001092241.1

8. Purine nucleoside:orthophosphate ribosyltransferase
   Nebularine + phosphate <=> Purine + alpha-D-Ribose 1-phosphate  (cytosol)
   Genes: WP_001078446.1 or WP_000110707.1

9. Purine-Nucleoside Phosphorylase (Guanosine), EC 2.4.2.1, 2.4.2.15
   Guanosine + phosphate <=> Guanine + alpha-D-Ribose 1-phosphate  (cytosol)
   Genes: (IGY_RS03090 or IGY_RS07240 or IGY_RS20315) or (WP_001078446.1 or WP_000110707.1) or WP_001092241.1

10. Urate-3-ribonucleoside:orthophosphate D-ribosyltransferase
   phosphate + Urate-3-ribonucleoside <=> alpha-D-Ribose 1-phosphate + Urate  (cytosol)
   Genes: IGY_RS18540 or WP_001983022.1 or WP_016077276.1 or IGY_RS07245

11. Allantoate amidinohydrolase, EC 3.5.3.4
   allantoate + H2O <=> (-)-Ureidoglycolate + Urea  (cytosol)
   Genes: WP_000399844.1

12. 5-Nucleotidase (IMP), EC 3.1.3.5, 3.1.3.99
   H2O + IMP => Inosine + phosphate  (cytosol)
   Genes: IGY_RS07170 or IGY_RS12290

13. xanthine phosphoribosyltransferase, EC 2.4.2.22, 2.4.2.8
   5-Phospho-alpha-D-ribose 1-diphosphate + Xanthine => Diphosphate + Xanthosine 5-phosphate  (cytosol)
   Genes: (IGY_RS03665 or IGY_RS00080) or (WP_000866482.1 or IGY_RS19800)

14. Xanthine:Oxygen Oxidoreductase, EC 1.17.3.2
   H2O + O2 + Xanthine => Hydrogen peroxide + Urate  (cytosol)
   Genes: WP_000940082.1

Genes: IGY_RS25935, IGY_RS25930, WP_016077298.1, IGY_RS08255, WP_016077168.1, IGY_RS10335, IGY_RS27620, IGY_RS02250, IGY_RS12675, IGY_RS14560, WP_001223689.1, IGY_RS13520, IGY_RS16385, WP_000399844.1, IGY_RS07170, IGY_RS12290, WP_001078446.1, WP_000110707.1, IGY_RS20315, IGY_RS07240, IGY_RS03090, WP_001092241.1, IGY_RS18540, WP_001983022.1, WP_016077276.1, IGY_RS07245, IGY_RS03665, IGY_RS00080, WP_000866482.1, IGY_RS19800, WP_000940082.1

Subsystem: Purine catabolism